Plant polysaccharide degradation in Enterococcus faecalis Fly1
Subsystem of AGORA2 Enterococcus faecalis Fly1, a genome-scale metabolic model of Enterococcus faecalis Fly1, version 2.01. It holds 7 reactions and 7 genes.

- Apigenin 7-O-beta-D-glucoside + UDP-apiose ⇌ Apigenin 7-O-[beta-D-apiosyl-(1->2)-beta-D-glucoside] + H+ + UDP in the cytosol. UDP-apiose:apigenin 7-O-beta-D-glucoside 2-O-beta-D-apiofuranosyltransferase, encoded by EFKG_RS07985.
- L-arabinose + ATP ⇌ ADP + beta-L-Arabinose 1-phosphate in the cytosol. ATP:L-arabinose 1-phosphotransferase, encoded by WP_002375837.1 or EFKG_RS06520.
- Digalacturonate + H2O ⇌ 2 D-Galacturonate in the cytosol. Digalacturonate hydrolase, encoded by WP_002377657.1 or EFKG_RS15910.
- 2 H2O + Kestose (2 fru, 1 glc inulin-type fructo-oligosaccharide) → 2 D-Fructose + D-glucose in the extracellular space. Beta-2-1 fructan degradation, extracellular (EC 3.2.1.65), no gene assigned.
- 4 H2O + Kestopentaose (4 fru, 1 glc inulin-type fructo-oligosaccharide) → 4 D-Fructose + D-glucose in the extracellular space. Beta-2-1 fructan degradation, extracellular (EC 3.2.1.65), no gene assigned.
- 3 H2O + Kestotetraose (3 fru, 1 glc inulin-type fructo-oligosaccharide) → 3 D-Fructose + D-glucose in the extracellular space. Beta-2-1 fructan degradation, extracellular (EC 3.2.1.65), no gene assigned.
- H2O + Sucrose → D-Fructose + D-glucose in the cytosol. sucrose hydrolyzing enzyme (EC 3.2.1.26), encoded by WP_002377655.1 or WP_025187287.1.